Pentose phosphate pathway in Clostridium kluyveri (strain NBRC 12016)
Subsystem of Path2Models BMID000000141050, a genome-scale metabolic model of Clostridium kluyveri (strain NBRC 12016). It holds 19 reactions and 21 genes.
The model assigns no subsystems; reactions are grouped by the KEGG pathway of their KEGG reaction, so a group may be only a fragment of its pathway. Arrows are two-way because the pipeline did not curate directions.

1. D-fructose-1,6-bisphosphate D-glyceraldehyde-3-phosphate-lyase (glycerone-phosphate-forming), EC 4.1.2.13
   D-fructofuranose 1,6-bisphosphate(4-) ⇌ D-glyceraldehyde 3-phosphate + glycerone phosphate  (intracellular)
   Genes: CKR_3178 or MetaCyc_GJNQ_3244_MONOMER

2. 2-deoxy-D-ribose-5-phosphate acetaldehyde-lyase (D-glyceraldehyde-3-phosphate-forming), EC 4.1.2.4
   D-glyceraldehyde 3-phosphate + acetaldehyde ⇌ 2-deoxy-D-ribofuranose 5-phosphate(2-)  (intracellular)
   Genes: CKR_2469 or MetaCyc_GJNQ_2514_MONOMER

3. 2-deoxy-D-ribose 1-phosphate 1,5-phosphomutase, EC 5.4.2.7
   2-deoxy-alpha-D-ribose 1-phosphate(2-) ⇌ 2-deoxy-D-ribofuranose 5-phosphate(2-)  (intracellular)
   Genes: CKR_1139 or MetaCyc_GJNQ_1184_MONOMER

4. Sedoheptulose-7-phosphate:D-glyceraldehyde-3-phosphate glycolaldehyde transferase, EC 2.2.1.1
   sedoheptulose 7-phosphate(2-) + D-glyceraldehyde 3-phosphate ⇌ D-xylulose 5-phosphate(2-) + D-ribose 5-phosphate  (intracellular)
   Genes: CKR_3156 or CKR_3157

5. ATP:D-ribose-5-phosphate diphosphotransferase, EC 2.7.6.1
   H(+) + AMP + 5-phosphoribosyl diphosphate ⇌ ATP + D-ribose 5-phosphate  (intracellular)
   Genes: CKR_0122 or MetaCyc_GJNQ_139_MONOMER

6. D-Ribose 1,5-phosphomutase, EC 5.4.2.2, 5.4.2.7
   alpha-D-ribose 1-phosphate(2-) ⇌ D-ribose 5-phosphate  (intracellular)
   Genes: CKR_1139 or CKR_2818 or MetaCyc_GJNQ_1184_MONOMER

7. D-ribose-5-phosphate aldose-ketose-isomerase, EC 5.3.1.20, 5.3.1.6
   D-ribulose 5-phosphate(2-) ⇌ D-ribose 5-phosphate  (intracellular)
   Genes: CKR_3268 or MetaCyc_GJNQ_3340_MONOMER

8. D-Ribulose-5-phosphate 3-epimerase, EC 5.1.3.1
   D-xylulose 5-phosphate(2-) ⇌ D-ribulose 5-phosphate(2-)  (intracellular)
   Genes: CKR_1273 or MetaCyc_GJNQ_1318_MONOMER

9. 6-phospho-D-gluconate:NADP+ 2-oxidoreductase (decarboxylating), EC 1.1.1.-, 1.1.1.44
   CO(2) + D-ribulose 5-phosphate(2-) + NADPH ⇌ 6-phosphonatooxy-D-gluconate + NADP(+)  (intracellular)

10. 6-Phospho-D-glucono-1,5-lactone lactonohydrolase, EC 3.1.1.31
   H2O + 6-O-phosphono-D-glucono-1,5-lactone ⇌ H(+) + 6-phosphonatooxy-D-gluconate  (intracellular)

11. D-glucose-6-phosphate:NADP+ 1-oxidoreductase, EC 1.1.1.49
   H(+) + 6-O-phosphono-D-glucono-1,5-lactone + NADPH ⇌ NADP(+) + beta-D-glucose 6-phosphate(2-)  (intracellular)

12. alpha-D-Glucose 6-phosphate ketol-isomerase, EC 5.1.3.15, 5.3.1.9
   alpha-D-glucose 6-phosphate(2-) ⇌ beta-D-glucose 6-phosphate(2-)  (intracellular)
   Genes: CKR_3079

13. D-Fructose 6-phosphate:D-glyceraldehyde-3-phosphate glycolaldehyde transferase, EC 2.2.1.1
   D-xylulose 5-phosphate(2-) + D-erythrose 4-phosphate(2-) ⇌ D-glyceraldehyde 3-phosphate + beta-D-fructofuranose 6-phosphate(2-)  (intracellular)
   Genes: CKR_3156 or CKR_3157

14. sedoheptulose-7-phosphate:D-glyceraldehyde-3-phosphate glyceronetransferase, EC 2.2.1.2
   D-erythrose 4-phosphate(2-) + beta-D-fructofuranose 6-phosphate(2-) ⇌ sedoheptulose 7-phosphate(2-) + D-glyceraldehyde 3-phosphate  (intracellular)
   Genes: CKR_0902

15. D-Xylulose 5-phosphate D-glyceraldehyde-3-phosphate-lyase (adding phosphate; acetyl-phosphate-forming), EC 4.1.2.22, 4.1.2.9
   H2O + acetyl phosphate(2-) + D-glyceraldehyde 3-phosphate ⇌ D-xylulose 5-phosphate(2-) + phosphate  (intracellular)

16. ATP:D-fructose-6-phosphate 1-phosphotransferase, EC 2.7.1.11
   H(+) + D-fructofuranose 1,6-bisphosphate(4-) + ADP ⇌ ATP + beta-D-fructofuranose 6-phosphate(2-)  (intracellular)
   Genes: CKR_3138 or CKR_0716 or MetaCyc_GJNQ_3204_MONOMER

17. D-Fructose-1,6-bisphosphate 1-phosphohydrolase, EC 3.1.3.11
   H2O + D-fructofuranose 1,6-bisphosphate(4-) ⇌ beta-D-fructofuranose 6-phosphate(2-) + phosphate  (intracellular)
   Genes: CKR_0716 or CKR_3138 or MetaCyc_GJNQ_750_MONOMER

18. alpha-D-Glucose 6-phosphate ketol-isomerase, EC 5.3.1.9
   beta-D-fructofuranose 6-phosphate(2-) ⇌ alpha-D-glucose 6-phosphate(2-)  (intracellular)
   Genes: CKR_3079

19. ADP:D-fructose-6-phosphate 1-phosphotransferase, EC 2.7.1.146
   H(+) + AMP + D-fructofuranose 1,6-bisphosphate(4-) ⇌ ADP + beta-D-fructofuranose 6-phosphate(2-)  (intracellular)
   Genes: CKR_0716 or CKR_3138